One subsystem of SRR9205538.asm1 (Gibbons-Lab/2021_microbiome_course_data), a genome-scale metabolic model of an organism or community that the file does not name: 4 reactions and 3 genes.
The model file names no subsystems; reactions are grouped by the subsystem or pathway that their identifiers have in BiGG, VMH, KEGG or MetaCyc, so a group may be only a fragment of its pathway.

1. CT6PT
   CTP + D-Tagatose 6-phosphate → CDP + H+ + D-Tagatose 1,6-biphosphate  (cytosol)
   Genes: k141_35_118

2. Aldose 1-epimerase (galactose), EC 5.1.3.3
   Beta D-Galactose → D-Galactose  (cytosol)
   Genes: k141_2_22

3. Raffinose galactohydrolase, EC 3.2.1.22
   H2O + Raffinose → D-Galactose + Sucrose  (cytosol)
   Genes: k141_60_233

4. UT6PT
   D-Tagatose 6-phosphate + UTP → H+ + D-Tagatose 1,6-biphosphate + UDP  (cytosol)
   Genes: k141_35_118

Genes: k141_35_118, k141_2_22, k141_60_233

Subsystem: Galactose metabolism